YL31 (AGStecher/OMM12-Resource): NAD salvage pathway V (PNC V cycle)
Organism: Flavonifractor plautii
4 reactions and 2 genes.

- NH3 + ATP + Deamido-NAD => PPi + 2 H+ + NAD + AMP in the cytosol. deamido-NAD+:ammonia ligase (AMP-forming) (EC 6.3.5.1), encoded by QQR07266_1.
- H2O + ATP + L-Glutamine + Deamido-NAD => PPi + 2 H+ + NAD + L-Glutamate + AMP in the cytosol. Deamido-NAD+:L-glutamine amido-ligase (AMP-forming) (EC 6.3.5.1), encoded by QQR07266_1.
- PRPP + Niacin => PPi + Nicotinate ribonucleotide in the cytosol. Nicotinate D-ribonucleotide:diphosphate phosphoribosyltransferase (EC 6.3.4.21, 2.4.2.11), encoded by QQR07200_1.
- H2O + ATP + PRPP + Niacin => PPi + Phosphate + H+ + ADP + Nicotinate ribonucleotide in the cytosol. nicotinic acid mononucleotide pyrophosphorylase (EC 6.3.4.21, 2.4.2.11), encoded by QQR07200_1.